Aminosugar metabolism in an organism or community that the file does not name
Subsystem of Psychrobacter_sp_A36_bc80_testmultiplegenomes (TheMEMOLab/SalmonMicrobialGenomeAtlas_SMGA), a genome-scale metabolic model of an organism or community that the file does not name. It holds 5 reactions and 8 genes.

reaction | equation | compartment | EC | gene rule | PMID
Hexosaminidase | N,N-diacetylchitobiose + H2O <=> 2 N-acetyl-D-glucosamine | cytosol | 3.2.1.52 | Psychrobacter_sp._A36_bc80__testmultiplegenomes.RAST.CDS.155 | -
Glutamine-Fructose-6-Phosphate Transaminase | D-Fructose 6-phosphate + L-glutamine => D-Glucosamine 6-phosphate + L-glutamate | cytosol | 2.6.1.16 | Psychrobacter_sp._A36_bc80__testmultiplegenomes.RAST.CDS.910 or Psychrobacter_sp._A36_bc80__testmultiplegenomes.RAST.CDS.909 | -
UDP-N-Acetylglucosamine Diphosphorylase | N-Acetyl-D-glucosamine 1-phosphate + H+ + UTP => Diphosphate + UDP-N-acetyl-alpha-D-glucosamine(2-) | cytosol | 2.7.7.23 | Psychrobacter_sp._A36_bc80__testmultiplegenomes.RAST.CDS.911 and Psychrobacter_sp._A36_bc80__testmultiplegenomes.RAST.CDS.911 | -
UDP-N-acetylglucosamine acyltransferase | (R)-3-Hydroxytetradecanoyl-[acyl-carrier protein] + UDP-N-acetyl-alpha-D-glucosamine(2-) <=> acyl carrier protein + UDP-3-O-(3-hydroxytetradecanoyl)-N-acetylglucosamine | cytosol | 2.3.1.129 | Psychrobacter_sp._A36_bc80__testmultiplegenomes.RAST.CDS.1928 or Psychrobacter_sp._A36_bc80__testmultiplegenomes.RAST.CDS.3751 | -
UDP-N-acetylglucosamine 1-carboxyvinyltransferase (EC 2.5.1.7) | Phosphoenolpyruvate + UDP-N-acetyl-alpha-D-glucosamine(2-) <=> phosphate + UDP-N-acetyl-3-O-(1-carboxyvinyl)-D-glucosamine | cytosol | 2.5.1.7 | Psychrobacter_sp._A36_bc80__testmultiplegenomes.RAST.CDS.1263 or Psychrobacter_sp._A36_bc80__testmultiplegenomes.RAST.CDS.1262 | -

Genes: Psychrobacter_sp._A36_bc80__testmultiplegenomes.RAST.CDS.155, Psychrobacter_sp._A36_bc80__testmultiplegenomes.RAST.CDS.910, Psychrobacter_sp._A36_bc80__testmultiplegenomes.RAST.CDS.909, Psychrobacter_sp._A36_bc80__testmultiplegenomes.RAST.CDS.1928, Psychrobacter_sp._A36_bc80__testmultiplegenomes.RAST.CDS.3751, Psychrobacter_sp._A36_bc80__testmultiplegenomes.RAST.CDS.1263, Psychrobacter_sp._A36_bc80__testmultiplegenomes.RAST.CDS.1262, Psychrobacter_sp._A36_bc80__testmultiplegenomes.RAST.CDS.911